Reactions with no subsystem in an organism or community that the file does not name (part 1 of 2)
Subsystem of auto (LikeScience/finding-community-objective-functions), a genome-scale metabolic model of an organism or community that the file does not name. It holds 338 reactions and 102 genes.

reaction | equation | compartment | EC | gene rule | PMID
rxn12636: aminopeptidase | H+ + H2O + met-L-ala-L ⇌ L-Alanine + L-Methionine | cytosol | - | CAETHG_RS04585 or CAETHG_RS15660 or CAETHG_RS07155 or CAETHG_RS03545 | -
rxn12644: aminopeptidase | H2O + ala-L-Thr-L ⇌ L-Threonine + L-Alanine | cytosol | - | CAETHG_RS04585 or CAETHG_RS15660 or CAETHG_RS03545 or CAETHG_RS07155 | -
rxn02875: N-Acetylmuramoyl-Ala amidohydrolase | H2O + N-Acetylmuramoyl-Ala ⇌ L-Alanine + N-Acetyl-D-muramoate | cytosol | 3.5.1.28 | CAETHG_RS18455 or CAETHG_RS08540 or CAETHG_RS08010 or CAETHG_RS04355 or CAETHG_RS19190 | -
rxn12640: aminopeptidase | H2O + ala-L-glu-L ⇌ L-Alanine + L-Glutamate | cytosol | - | CAETHG_RS04585 or CAETHG_RS15660 or CAETHG_RS03545 or CAETHG_RS07155 | -
rxn12641: aminopeptidase | H2O + L-alanylglycine ⇌ Glycine + L-Alanine | cytosol | 3.4.13.18 | CAETHG_RS04585 or CAETHG_RS15660 or CAETHG_RS03545 or CAETHG_RS07155 | -
rxn12633: aminopeptidase | H2O + ala-L-asp-L ⇌ L-Alanine + L-Aspartate | cytosol | 3.4.13.18 | CAETHG_RS04585 or CAETHG_RS15660 or CAETHG_RS03545 or CAETHG_RS07155 | -
rxn12642: aminopeptidase | H2O + Ala-His ⇌ L-Alanine + L-Histidine | cytosol | 3.4.13.18 | CAETHG_RS04585 or CAETHG_RS15660 or CAETHG_RS03545 or CAETHG_RS07155 | -
rxn12639: aminopeptidase | H2O + Ala-Gln ⇌ L-Alanine + L-Glutamine | cytosol | 3.4.13.18 | CAETHG_RS04585 or CAETHG_RS15660 or CAETHG_RS03545 or CAETHG_RS07155 | -
PROTEIN: Biomass synthesis | 0.115322 L-Threonine + 0.200485 Glycine + 40.446 ATP + 0.0869917 L-Arginine + 40.446 H2O + 0.519808 L-Alanine + 0.0763445 L-Methionine + 0.127 L-Glutamate + 0.34176 L-Aspartate + 0.149156 L-Serine + 0.143833 L-Proline + 1.216 L-Cysteine + 0.487664 L-Glutamine + 0.395512 L-Leucine + 0.0780104 L-Tyrosine + 0.601118 L-Lysine + 0.156 L-Asparagine + 0.043 L-Tryptophan + 0.371738 L-Valine + 0.327248 L-Isoleucine + 0.141067 L-Phenylalanine + 0.0379531 L-Histidine → 40.446 ADP + 40.446 Phosphate + biomass protein component | cytosol | - | - | -
Growth: Biomass reaction | 0.0432 biomass carbohydrate component + 0.026 biomass dna component + 0.076 biomass lipid dna component + 0.1008 biomass peptidoglycan component + 0.5284 biomass protein component + 0.0655 biomass rna component + 0.0495 biomass solute pool component + 0.1106 biomass teichoic acid component + 41 H2O + 41 ATP → Biomass + 41 ADP + 41 H+ + 41 Phosphate | cytosol | - | - | -
rxn12646: aminopeptidase | H2O + Gly-Gln ⇌ Glycine + L-Glutamine | cytosol | 3.4.13.18 | CAETHG_RS04585 or CAETHG_RS15660 or CAETHG_RS03545 or CAETHG_RS07155 | -
rxn12637: aminopeptidase | H2O + gly-asp-L ⇌ Glycine + L-Aspartate | cytosol | 3.4.13.18 | CAETHG_RS04585 or CAETHG_RS15660 or CAETHG_RS03545 or CAETHG_RS07155 | -
rxn12844: Gly-Cys aminopeptidase | H2O + Gly-Cys ⇌ Glycine + L-Cysteine | cytosol | 3.4.11.2 | CAETHG_RS04585 or CAETHG_RS15660 or CAETHG_RS03545 or CAETHG_RS07155 | -
rxn09310: thiazole phosphate synthesis | ATP + 1-deoxy-D-xylulose5-phosphate + L-Cysteine + L-Tyrosine → PPi + CO2 + H2O + L-Alanine + AMP + 4-Methyl-5--2-phosphoethyl-thiazole + 4-Hydroxy-benzylalcohol | cytosol | - | - | -
rxn12645: aminopeptidase | H2O + gly-asn-L ⇌ Glycine + L-Asparagine | cytosol | - | CAETHG_RS04585 or CAETHG_RS15660 or CAETHG_RS03545 or CAETHG_RS07155 | -
rxn12845: Gly-Leu aminopeptidase | H2O + Gly-Leu ⇌ Glycine + L-Leucine | cytosol | 3.4.11.2 | CAETHG_RS04585 or CAETHG_RS15660 or CAETHG_RS03545 or CAETHG_RS07155 | -
rxn12846: Gly-Phe aminopeptidase | H2O + Gly-Phe ⇌ Glycine + L-Phenylalanine | cytosol | 3.4.11.2 | CAETHG_RS04585 or CAETHG_RS15660 or CAETHG_RS03545 or CAETHG_RS07155 | -
rxn12634: aminopeptidase | H2O + gly-glu-L ⇌ Glycine + L-Glutamate | cytosol | - | CAETHG_RS04585 or CAETHG_RS15660 or CAETHG_RS03545 or CAETHG_RS07155 | -
rxn02792: (5-Glutamyl)-peptide:amino-acid 5-glutamyltransferase | H+ + L-Glutamate + L-3-Cyanoalanine → CO2 + H2O + gamma-Glutamyl-3-aminopropiononitrile | cytosol | 2.3.2.2 | CAETHG_RS19790 | -
rxn02339: 4-Hydroxy-L-glutamate:2-oxoglutarate aminotransferase | 2-Oxoglutarate + 4-Hydroxy-L-glutamate ⇌ L-Glutamate + 4-Hydroxy-2-oxoglutarate | cytosol | 2.6.1.23 | CAETHG_RS05435 or CAETHG_RS06185 or CAETHG_RS16780 or CAETHG_RS04450 or CAETHG_RS01020 or CAETHG_RS14650 or CAETHG_RS00180 or CAETHG_RS19100 or CAETHG_RS12490 or CAETHG_RS08900 | -
rxn01210: 10-Formyltetrahydrofolate:L-glutamate ligase (ADP-forming) | ATP + L-Glutamate + 10-Formyltetrahydrofolate → ADP + H+ + Phosphate + 10-Formyl-THF-L-glutamate | cytosol | 6.3.2.12, 6.3.2.17 | CAETHG_RS06580 and CAETHG_RS06580 | -
rxn12847: Gly-Try aminopeptidase | H2O + Gly-Tyr ⇌ Glycine + L-Tyrosine | cytosol | 3.4.11.2 | CAETHG_RS04585 or CAETHG_RS15660 or CAETHG_RS03545 or CAETHG_RS07155 | -
rxn12635: aminopeptidase | H2O + Gly-Met ⇌ Glycine + L-Methionine | cytosol | 3.4.13.18 | CAETHG_RS04585 or CAETHG_RS15660 or CAETHG_RS03545 or CAETHG_RS07155 | -
rxn10304: isopentadecanoyl-lipoteichoic acid synthesis (n=24), linked, glucose substituted | 24 UDP + Isopentadecanoyllipoteichoic acid (n=24), linked, glucose substituted → 24 UDP-glucose + Isopentadecanoyllipoteichoic acid (n=24), linked, unsubstituted | cytosol | 2.4.1.52 | CAETHG_RS06265 | -
rxn10277: isopentadecanoyl-UDP-glucosyltransferase (diglucosyl) | UDP-glucose + Monoglucosyl-1,2 diisopentadecanoylglycerol ⇌ UDP + Diglucosyl-1,2 diisopentadecanoylglycerol | cytosol | - | CAETHG_RS11420 | -
rxn10288: isohexadecanoyl-UDP-glucosyltransferase (monoglucosyl) | UDP-glucose + 1,2-Diisohexadecanoyl-sn-glycerol ⇌ UDP + Monoglucosyl-1,2 diisohexadecanoylglycerol | cytosol | - | CAETHG_RS11420 | -
rxn10279: isohexadecanoyl-UDP-glucosyltransferase (diglucosyl) | UDP-glucose + Monoglucosyl-1,2 diisohexadecanoylglycerol ⇌ UDP + Diglucosyl-1,2 diisohexadecanoylglycerol | cytosol | - | CAETHG_RS11420 | -
rxn10193: Poly(glycerol-phosphate) alpha-glucosyltransferase | 45 UDP-glucose + Prenol-45n teichoic acid ⇌ 45 UDP + Prenol-45n teichoic acid-glucose substituted | cytosol | 2.4.1.52 | CAETHG_RS06265 | -
rxn10195: Teichoic acid (glucose substituted) export | Prenol-45n teichoic acid-glucose substituted + Peptidoglycan polymer (n-1 subunits) → Undecaprenylphosphate + glycerol teichoic acid (n=45), linked, glucose substituted | cytosol | 3.6.3.40 | - | -
rxn10281: myristoyl-UDP-glucosyltransferase (monoglucosyl) | UDP-glucose + 1,2-Diacyl-sn-glycerol ditetradecanoyl ⇌ UDP + Monoglucosyl-1,2 dimyristoylglycerol | cytosol | - | CAETHG_RS11420 | -
rxn10272: myristoyl-UDP-glucosyltransferase (diglucosyl) | UDP-glucose + Monoglucosyl-1,2 dimyristoylglycerol ⇌ UDP + Diglucosyl-1,2 dimyristoylglycerol | cytosol | - | CAETHG_RS11420 | -
rxn10278: anteisopentadecanoyl-UDP-glucosyltransferase (diglucosyl) | UDP-glucose + Monoglucosyl-1,2 dianteisopentadecanoylglycerol ⇌ UDP + Diglucosyl-1,2 dianteisopentadecanoylglycerol | cytosol | - | CAETHG_RS11420 | -
rxn10280: palmitoyl-UDP-glucosyltransferase (monoglucosyl) | UDP-glucose + 1,2-Diacyl-sn-glycerol dihexadecanoyl ⇌ UDP + Monoglucosyl-1,2 dipalmitoylglycerol | cytosol | - | CAETHG_RS11420 | -
rxn10271: palmitoyl-UDP-glucosyltransferase (diglucosyl) | UDP-glucose + Monoglucosyl-1,2 dipalmitoylglycerol ⇌ UDP + Diglucosyl-1,2 dipalmitoylglycerol | cytosol | - | CAETHG_RS11420 | -
rxn10302: anteisoheptadecanoyl-lipoteichoic acid synthesis (n=24), linked, glucose substituted | 24 UDP-glucose + Anteisoheptadecanoyllipoteichoic acid (n=24), linked, unsubstituted ⇌ 24 UDP + Anteisoheptadecanoyllipoteichoic acid (n=24), linked, glucose substituted | cytosol | 2.4.1.52 | CAETHG_RS06265 | -
rxn10273: stearoyl-UDP-glucosyltransferase (diglucosyl) | UDP-glucose + Monoglucosyl-1,2 distearoylglycerol ⇌ UDP + Diglucosyl-1,2 distearoylglycerol | cytosol | - | CAETHG_RS11420 | -
rxn10291: stearoyl-lipoteichoic acid synthesis (n=24), linked, unsubstituted | Diglucosyl-1,2 distearoylglycerol + 24 CDPglycerol → 24 CMP + Stearoyllipoteichoic acid (n=24), linked, unsubstituted | cytosol | 2.7.8.12 | - | -
rxn10309: stearoyl-lipoteichoic acid synthesis (n=24), linked, N-acetylglucosamine substituted | 24 UDP-N-acetylglucosamine + Stearoyllipoteichoic acid (n=24), linked, unsubstituted ⇌ 24 UDP + Stearoyllipoteichoic acid (n=24), linked, N-acetyl-D-glucosamine | cytosol | 2.7.8.- | CAETHG_RS11510 | -
rxn10300: stearoyl-lipoteichoic acid synthesis (n=24), linked, glucose substituted | 24 UDP-glucose + Stearoyllipoteichoic acid (n=24), linked, unsubstituted ⇌ 24 UDP + Stearoyllipoteichoic acid (n=24), linked, glucose substituted | cytosol | 2.4.1.52 | CAETHG_RS06265 | -
rxn10318: stearoyl-lipoteichoic acid synthesis (n=24), unlinked, D-alanine substituted | 24 ATP + 24 D-Alanine + Stearoyllipoteichoic acid (n=24), linked, unsubstituted → 24 PPi + 24 AMP + Stearoyllipoteichoic acid (n=24), linked, D-alanine substituted | cytosol | - | - | -
rxn10305: anteisopentadecanoyl-lipoteichoic acid synthesis (n=24), linked, glucose substituted | 24 UDP-glucose + Anteisopentadecanoyllipoteichoic acid (n=24), linked, unsubstituted ⇌ 24 UDP + Anteisopentadecanoyllipoteichoic acid (n=24), linked, glucose substituted | cytosol | 2.4.1.52 | CAETHG_RS06265 | -
rxn10287: anteisopentadecanoyl-UDP-glucosyltransferase (monoglucosyl) | UDP-glucose + 1,2-Dianteisopentadecanoyl-sn-glycerol ⇌ UDP + Monoglucosyl-1,2 dianteisopentadecanoylglycerol | cytosol | - | CAETHG_RS11420 | -
rxn10298: palmitoyl-lipoteichoic acid synthesis (n=24), linked, glucose substituted | 24 UDP-glucose + Palmitoyllipoteichoic acid (n=24), linked, unsubstituted ⇌ 24 UDP + Palmitoyllipoteichoic acid (n=24), linked, glucose substituted | cytosol | 2.4.1.52 | CAETHG_RS06265 | -
rxn10274: isoheptadecanoyl-UDP-glucosyltransferase (diglucosyl) | UDP-glucose + Monoglucosyl-1,2 diisoheptadecanoylglycerol ⇌ UDP + Diglucosyl-1,2 diisoheptadecanoylglycerol | cytosol | - | CAETHG_RS11420 | -
rxn10292: isoheptadecanoyl-lipoteichoic acid synthesis (n=24), linked, unsubstituted | Diglucosyl-1,2 diisoheptadecanoylglycerol + 24 CDPglycerol → 24 CMP + Isoheptadecanoyllipoteichoic acid (n=24), linked, unsubstituted | cytosol | 2.7.8.12 | - | -
rxn10310: isoheptadecanoyl-lipoteichoic acid synthesis (n=24), linked, N-acetylglucosamine substituted | 24 UDP-N-acetylglucosamine + Isoheptadecanoyllipoteichoic acid (n=24), linked, unsubstituted ⇌ 24 UDP + Isoheptadecanoyllipoteichoic acid (n=24), linked, N-acetyl-D-glucosamine | cytosol | 2.7.8.- | CAETHG_RS11510 | -
rxn10301: isoheptadecanoyl-lipoteichoic acid synthesis (n=24), linked, glucose substituted | 24 UDP-glucose + Isoheptadecanoyllipoteichoic acid (n=24), linked, unsubstituted ⇌ 24 UDP + Isoheptadecanoyllipoteichoic acid (n=24), linked, glucose substituted | cytosol | 2.4.1.52 | CAETHG_RS06265 | -
rxn10319: isoheptadecanoyl-lipoteichoic acid synthesis (n=24), unlinked, D-alanine substituted | 24 ATP + 24 D-Alanine + Isoheptadecanoyllipoteichoic acid (n=24), linked, unsubstituted → 24 PPi + 24 AMP + Isoheptadecanoyllipoteichoic acid (n=24), linked, D-alanine substituted | cytosol | - | - | -
rxn10306: isohexadecanoyl-lipoteichoic acid synthesis (n=24), linked, glucose substituted | 24 UDP-glucose + Isohexadecanoyllipoteichoic acid (n=24), linked, unsubstituted ⇌ 24 UDP + Isohexadecanoyllipoteichoic acid (n=24), linked, glucose substituted | cytosol | 2.4.1.52 | CAETHG_RS06265 | -
rxn10284: anteisoheptadecanoyl-UDP-glucosyltransferase (monoglucosyl) | UDP-glucose + 1,2-Dianteisoheptadecanoyl-sn-glycerol ⇌ UDP + Monoglucosyl-1,2 dianteisoheptadecanoylglycerol | cytosol | - | CAETHG_RS11420 | -
rxn10275: anteisoheptadecanoyl-UDP-glucosyltransferase (diglucosyl) | UDP-glucose + Monoglucosyl-1,2 dianteisoheptadecanoylglycerol ⇌ UDP + Diglucosyl-1,2 dianteisoheptadecanoylglycerol | cytosol | - | CAETHG_RS11420 | -
rxn10293: anteisoheptadecanoyl-lipoteichoic acid synthesis (n=24), linked, unsubstituted | Diglucosyl-1,2 dianteisoheptadecanoylglycerol + 24 CDPglycerol → 24 CMP + Anteisoheptadecanoyllipoteichoic acid (n=24), linked, unsubstituted | cytosol | 2.7.8.12 | - | -
rxn10311: anteisoheptadecanoyl-lipoteichoic acid synthesis (n=24), linked, N-acetylglucosamine substituted | 24 UDP-N-acetylglucosamine + Anteisoheptadecanoyllipoteichoic acid (n=24), linked, unsubstituted ⇌ 24 UDP + Anteisoheptadecanoyllipoteichoic acid (n=24), linked, N-acetyl-D-glucosamine | cytosol | 2.7.8.- | CAETHG_RS11510 | -
rxn10320: anteisoheptadecanoyl-lipoteichoic acid synthesis (n=24), unlinked, D-alanine substituted | 24 ATP + Anteisoheptadecanoyllipoteichoic acid (n=24), linked, unsubstituted + 24 D-Alanine → 24 PPi + 24 AMP + Anteisoheptadecanoyllipoteichoic acid (n=24), linked, D-alanine substituted | cytosol | - | - | -
rxn10303: isotetradecanoyl-lipoteichoic acid synthesis (n=24), linked, glucose substituted | 24 UDP-glucose + Isotetradecanoyllipoteichoic acid (n=24), linked, unsubstituted ⇌ 24 UDP + Isotetradecanoyllipoteichoic acid (n=24), linked, glucose substituted | cytosol | 2.4.1.52 | CAETHG_RS06265 | -
rxn10283: isoheptadecanoyl-UDP-glucosyltransferase (monoglucosyl) | UDP-glucose + 1,2-Diisoheptadecanoyl-sn-glycerol ⇌ UDP + Monoglucosyl-1,2 diisoheptadecanoylglycerol | cytosol | - | CAETHG_RS11420 | -
rxn10286: isopentadecanoyl-UDP-glucosyltransferase (monoglucosyl) | UDP-glucose + 1,2-Diisopentadecanoyl-sn-glycerol ⇌ UDP + Monoglucosyl-1,2 diisopentadecanoylglycerol | cytosol | - | CAETHG_RS11420 | -
rxn10299: myristoyl-lipoteichoic acid synthesis (n=24), linked, glucose substituted | 24 UDP-glucose + Myristoyllipoteichoic acid (n=24), linked, unsubstituted ⇌ 24 UDP + Myristoyllipoteichoic acid (n=24), linked, glucose substituted | cytosol | 2.4.1.52 | CAETHG_RS06265 | -
rxn10285: isotetradecanoyl-UDP-glucosyltransferase (monoglucosyl) | UDP-glucose + 1,2-Diisotetradecanoyl-sn-glycerol ⇌ UDP + Monoglucosyl-1,2 diisotetradecanoylglycerol | cytosol | - | CAETHG_RS11420 | -
rxn10276: isotetradecanoyl-UDP-glucosyltransferase (diglucosyl) | UDP-glucose + Monoglucosyl-1,2 diisotetradecanoylglycerol ⇌ UDP + Diglucosyl-1,2 diisotetradecanoylglycerol | cytosol | - | CAETHG_RS11420 | -
rxn10282: stearoyl-UDP-glucosyltransferase (monoglucosyl) | UDP-glucose + 1,2-Diacyl-sn-glycerol dioctadecanoyl ⇌ UDP + Monoglucosyl-1,2 distearoylglycerol | cytosol | - | CAETHG_RS11420 | -
rxn10197: TECA4S | H2O + 30 UDP-glucose + 30 UDP-N-acetyl-D-galactosamine → 30 UDP + 30 UMP + tcam | cytosol | - | - | -
rxn09996: teichuronic acid (n=45), unlinked, GalNAc-GlcA repeated | 45 UDPglucuronate + 45 UDP-N-acetyl-D-galactosamine ⇌ 45 H+ + 45 UDP + 45 UMP + teichuronic acid (GlcA + GalNac, 45 repeating unit) | cytosol | - | - | -
CARBO: Biomass synthesis | 2.057 UDP-glucose + 4.114 UDP-galactose → 6.171 UDP + biomass carbohydrate component | cytosol | - | - | -
rxn10313: isopentadecanoyl-lipoteichoic acid synthesis (n=24), linked, N-acetylglucosamine substituted | Isopentadecanoyllipoteichoic acid (n=24), linked, unsubstituted + 24 UDP-N-acetylglucosamine ⇌ 24 UDP + Isopentadecanoyllipoteichoic acid (n=24), linked, N-acetyl-D-glucosamine | cytosol | 2.7.8.- | CAETHG_RS11510 | -
rxn05229: NCAIR synthetase and NCAIR mutase | ATP + H2CO3 + AIR → ADP + H+ + Phosphate + 5'-Phosphoribosyl-4-carboxy-5-aminoimidazole | cytosol | - | - | -
rxn08297: diacylglycerol kinase (n-C16:0) | ATP + 1,2-Diacyl-sn-glycerol dihexadecanoyl ⇌ ADP + 1,2-dihexadecanoyl-sn-glycerol 3-phosphate | cytosol | 2.7.1.107 | CAETHG_RS14270 | -
rxn08309: CDP-diacylglycerol synthetase (n-C16:0) | 1,2-dihexadecanoyl-sn-glycerol 3-phosphate + CTP ⇌ PPi + CDP-1,2-dihexadecanoylglycerol | cytosol | 2.7.7.41 | CAETHG_RS16645 | -
rxn09208: Phosphatidylserine syntase (n-C16:0) | L-Serine + CDP-1,2-dihexadecanoylglycerol → H+ + CMP + phosphatidylserine dihexadecanoyl | cytosol | 2.7.8.8 | CAETHG_RS11850 | -
rxn09200: Phosphatidylserine decarboxylase (n-C16:0) | 2 H+ + phosphatidylserine dihexadecanoyl ⇌ CO2 + phosphatidylethanolamine dihexadecanoyl | cytosol | 4.1.1.65 | CAETHG_RS10720 | -
rxn09111: Phosphatidylglycerol synthase (n-C16:0) | Glycerol-3-phosphate + CDP-1,2-dihexadecanoylglycerol ⇌ CMP + Phosphatidylglycerophosphate dihexadecanoyl | cytosol | 2.7.8.5 | CAETHG_RS16745 or CAETHG_RS06675 | -
rxn10199: Peptidoglycan subunit synthesis | Undecaprenyl-diphospho-N-acetylmuramoyl--N-acetylglucosamine-L-ala-D-glu-meso-2-6-diaminopimeloyl-D-ala-D-ala + Peptidoglycan polymer (n-1 subunits) ⇌ Bactoprenyl diphosphate + Peptidoglycan polymer (n subunits) | cytosol | - | CAETHG_RS18130 or CAETHG_RS06210 or CAETHG_RS18135 | -
rxn00558: D-Glucose-6-phosphate ketol-isomerase | D-glucose-6-phosphate ⇌ D-fructose-6-phosphate | cytosol | 5.3.1.9 | CAETHG_RS07610 | -
rxn00559: D-Mannose-6-phosphate ketol-isomerase | D-mannose-6-phosphate ⇌ D-fructose-6-phosphate | cytosol | 5.3.1.8 | CAETHG_RS08665 or CAETHG_RS19590 | -
rxn10340: isopentadecanoyl-cardiolipin synthase | 2 Diisopentadecanoylphosphatidylglycerol ⇌ Glycerol + Isopentadecanoylcardiolipin (B. subtilis) | cytosol | - | CAETHG_RS14670 or CAETHG_RS04280 | -
rxn10334: palmitoyl-cardiolipin synthase | 2 Phosphatidylglycerol dihexadecanoyl ⇌ Glycerol + Palmitoylcardiolipin (B. subtilis) | cytosol | - | CAETHG_RS14670 or CAETHG_RS04280 | -
rxn10337: isoheptadecanoyl-cardiolipin synthase | 2 Diisoheptadecanoylphosphatidylglycerol ⇌ Glycerol + Isoheptadecanoylcardiolipin (B. subtilis) | cytosol | - | CAETHG_RS14670 or CAETHG_RS04280 | -
rxn10338: anteisoheptadecanoyl-cardiolipin synthase | 2 Dianteisoheptadecanoylphosphatidylglycerol ⇌ Glycerol + Anteisoheptadecanoylcardiolipin (B. subtilis) | cytosol | - | CAETHG_RS14670 or CAETHG_RS04280 | -
rxn10341: anteisopentadecanoyl-cardiolipin synthase | 2 Dianteisopentadecanoylphosphatidylglycerol ⇌ Glycerol + Anteisopentadecanoylcardiolipin (B. subtilis) | cytosol | - | CAETHG_RS14670 or CAETHG_RS04280 | -
rxn10335: myristoyl-cardiolipin synthase | 2 Phosphatidylglycerol ditetradecanoyl ⇌ Glycerol + Myristoylcardiolipin (B. subtilis) | cytosol | - | CAETHG_RS14670 or CAETHG_RS04280 | -
rxn10342: isohexadecanoyl-cardiolipin synthase | 2 Diisohexadecanoylphosphatidylglycerol ⇌ Glycerol + Isohexadecanoylcardiolipin (B. subtilis) | cytosol | - | CAETHG_RS14670 or CAETHG_RS04280 | -
rxn10339: isotetradecanoyl-cardiolipin synthase | 2 Diisotetradecanoylphosphatidylglycerol ⇌ Glycerol + Isotetradecanoylcardiolipin (B. subtilis) | cytosol | - | CAETHG_RS14670 or CAETHG_RS04280 | -
rxn10336: stearoyl-cardiolipin synthase | 2 Phosphatidylglycerol dioctadecanoyl ⇌ Glycerol + Stearoylcardiolipin (B. subtilis) | cytosol | - | CAETHG_RS14670 or CAETHG_RS04280 | -
rxn08294: diacylglycerol kinase (n-C12:0) | ATP + 1,2-Diacyl-sn-glycerol didodecanoyl ⇌ ADP + 1,2-didodecanoyl-sn-glycerol 3-phosphate | cytosol | 2.7.1.107 | CAETHG_RS14270 | -
rxn08306: CDP-diacylglycerol synthetase (n-C12:0) | CTP + 1,2-didodecanoyl-sn-glycerol 3-phosphate ⇌ PPi + CDP-1,2-didodecanoylglycerol | cytosol | 2.7.7.41 | CAETHG_RS16645 | -
rxn09108: Phosphatidylglycerol synthase (n-C12:0) | Glycerol-3-phosphate + CDP-1,2-didodecanoylglycerol ⇌ CMP + Phosphatidylglycerophosphate didodecanoyl | cytosol | 2.7.8.5 | CAETHG_RS16745 or CAETHG_RS06675 | -
rxn09205: Phosphatidylserine syntase (n-C12:0) | L-Serine + CDP-1,2-didodecanoylglycerol → H+ + CMP + phosphatidylserine didodecanoyl | cytosol | 2.7.8.8 | CAETHG_RS11850 | -
rxn09197: Phosphatidylserine decarboxylase (n-C12:0) | 2 H+ + phosphatidylserine didodecanoyl ⇌ CO2 + phosphatidylethanolamine didodecanoyl | cytosol | 4.1.1.65 | CAETHG_RS10720 | -
rxn10060: NAD kinase (dTTP) | NAD + TTP ⇌ NADP + dTDP | cytosol | 2.7.1.23 | CAETHG_RS15750 | -
rxn05733: cysteine synthase (Thiosulfate) | H2S2O3 + trdrd + O-Acetyl-L-serine → Acetate + Sulfite + trdox + L-Cysteine | cytosol | 2.5.1.47, 2.5.1.49 | CAETHG_RS14360 or CAETHG_RS08595 | -
rxn05256: APSPTi | trdrd + APS ⇌ Sulfite + trdox + AMP | cytosol | 1.8.4.10 | - | -
rxn10255: isotetradecanoyl-Diacylglycerol kinase | ATP + 1,2-Diisotetradecanoyl-sn-glycerol ⇌ ADP + 1,2-diisotetradecanoyl-sn-glycerol 3-phosphate | cytosol | 2.7.1.107 | CAETHG_RS14270 | -
rxn10222: isotetradecanoyl-phosphatidate cytidylyltransferase | CTP + 1,2-diisotetradecanoyl-sn-glycerol 3-phosphate ⇌ PPi + CDP-1,2-diisotetradecanoylglycerol | cytosol | 2.7.7.41 | CAETHG_RS16645 | -
rxn10261: isotetradecanoyl-CDPdiacylglycerol:sn-glycerol-3-phosphate 3-phosphatidyltransferase | Glycerol-3-phosphate + CDP-1,2-diisotetradecanoylglycerol ⇌ CMP + Diisotetradecanoylphosphatidylglycerophosphate | cytosol | 2.7.8.5 | CAETHG_RS16745 or CAETHG_RS06675 | -
rxn10228: isotetradecanoyl-CDPdiacylglycerol-serine O-phosphatidyltransferase | L-Serine + CDP-1,2-diisotetradecanoylglycerol → H+ + CMP + Diisotetradecanoylphosphatidylserine | cytosol | 2.7.8.8 | CAETHG_RS11850 | -
rxn10234: isotetradecanoyl-phosphatidylserine decarboxylase | 2 H+ + Diisotetradecanoylphosphatidylserine ⇌ CO2 + Diisotetradecanoylphosphatidylethanolamine | cytosol | 4.1.1.65 | CAETHG_RS10720 | -
rxn10308: myristoyl-lipoteichoic acid synthesis (n=24), linked, N-acetylglucosamine substituted | 24 UDP-N-acetylglucosamine + Myristoyllipoteichoic acid (n=24), linked, unsubstituted ⇌ 24 UDP + Myristoyllipoteichoic acid (n=24), linked, N-acetyl-D-glucosamine | cytosol | 2.7.8.- | CAETHG_RS11510 | -
rxn05249: FACOAL150(ISO) | ATP + H+ + CoA + fa3 → PPi + AMP + fa3coa | cytosol | 6.2.1.3 | CAETHG_RS08635 | -
rxn10217: isopentadecanoyl-1-acylglycerol-3-phosphate O-acyltransferase | fa3coa + 1-isopentadecanoyl-sn-glycerol 3-phosphate → CoA + 1,2-diisopentadecanoyl-sn-glycerol 3-phosphate | cytosol | 2.3.1.51 | CAETHG_RS13530 or CAETHG_RS08580 | -
rxn10256: isopentadecanoyl-Diacylglycerol kinase | ATP + 1,2-Diisopentadecanoyl-sn-glycerol ⇌ ADP + 1,2-diisopentadecanoyl-sn-glycerol 3-phosphate | cytosol | 2.7.1.107 | CAETHG_RS14270 | -
rxn10223: isopentadecanoyl-phosphatidate cytidylyltransferase | CTP + 1,2-diisopentadecanoyl-sn-glycerol 3-phosphate ⇌ PPi + CDP-1,2-diisopentadecanoylglycerol | cytosol | 2.7.7.41 | CAETHG_RS16645 | -
rxn10229: isopentadecanoyl-CDPdiacylglycerol-serine O-phosphatidyltransferase | L-Serine + CDP-1,2-diisopentadecanoylglycerol → H+ + CMP + Diisopentadecanoylphosphatidylserine | cytosol | 2.7.8.8 | CAETHG_RS11850 | -
rxn10235: isopentadecanoyl-phosphatidylserine decarboxylase | 2 H+ + Diisopentadecanoylphosphatidylserine ⇌ CO2 + Diisopentadecanoylphosphatidylethanolamine | cytosol | 4.1.1.65 | CAETHG_RS10720 | -
rxn10262: isopentadecanoyl-CDPdiacylglycerol:sn-glycerol-3-phosphate 3-phosphatidyltransferase | Glycerol-3-phosphate + CDP-1,2-diisopentadecanoylglycerol ⇌ CMP + Diisopentadecanoylphosphatidylglycerophosphate | cytosol | 2.7.8.5 | CAETHG_RS16745 or CAETHG_RS06675 | -
rxn10208: isopentadecanoyl-glycerol-3-phosphate O-acyltransferase | Glycerol-3-phosphate + fa3coa → CoA + 1-isopentadecanoyl-sn-glycerol 3-phosphate | cytosol | 2.3.1.15 | - | -
rxn08298: diacylglycerol kinase (n-C16:1) | ATP + 1,2-Diacyl-sn-glycerol dihexadec-9-enoyl ⇌ ADP + 1,2-dihexadec-9-enoyl-sn-glycerol 3-phosphate | cytosol | 2.7.1.107 | CAETHG_RS14270 | -
rxn08310: CDP-diacylglycerol synthetase (n-C16:1) | CTP + 1,2-dihexadec-9-enoyl-sn-glycerol 3-phosphate ⇌ PPi + CDP-1,2-dihexadec-9-enoylglycerol | cytosol | 2.7.7.41 | CAETHG_RS16645 | -
rxn09112: Phosphatidylglycerol synthase (n-C16:1) | Glycerol-3-phosphate + CDP-1,2-dihexadec-9-enoylglycerol ⇌ CMP + Phosphatidylglycerophosphate dihexadec-9-enoyl | cytosol | 2.7.8.5 | CAETHG_RS16745 or CAETHG_RS06675 | -
rxn09209: Phosphatidylserine syntase (n-C16:1) | L-Serine + CDP-1,2-dihexadec-9-enoylglycerol → H+ + CMP + phosphatidylserine dihexadec-9-enoyl | cytosol | 2.7.8.8 | CAETHG_RS11850 | -
rxn09201: Phosphatidylserine decarboxylase (n-C16:1) | 2 H+ + phosphatidylserine dihexadec-9-enoyl ⇌ CO2 + phosphatidylethanolamine dihexadec-9enoyl | cytosol | 4.1.1.65 | CAETHG_RS10720 | -
rxn00953: L-Serine hydro-lyase (adding homocysteine) | Homocysteine + L-Serine ⇌ H2O + Cystathionine | cytosol | 4.2.1.22 | CAETHG_RS02365 | -
rxn10126: succinate dehyrdogenase | Ubiquinone-8 + FADH2 → Ubiquinol-8 + FAD | cytosol | - | CAETHG_RS01630 and CAETHG_RS01620 | -
rxn00265: Citrate oxaloacetate-lyase ((pro-3S)-CH2COO- -->acetate) | Citrate → Acetate + Oxaloacetate | cytosol | 4.1.3.6 | CAETHG_RS09205 or CAETHG_RS12220 or CAETHG_RS02860 or CAETHG_RS05025 or CAETHG_RS12215 or CAETHG_RS05030 or CAETHG_RS02865 or CAETHG_RS09210 or CAETHG_RS12225 or CAETHG_RS09200 or CAETHG_RS02855 or CAETHG_RS05020 | -
rxn02187: 2-Acetolactate methylmutase | ALCTT ⇌ 2-Oxo-3-hydroxyisovalerate | cytosol | 5.4.99.3 | CAETHG_RS00580 or CAETHG_RS17845 | -
rxn03892: PPTT | Isopentenyldiphosphate + pendp → PPi + all-trans-Hexaprenyl diphosphate | cytosol | 2.5.1.-, 2.5.1.33 | CAETHG_RS15870 or CAETHG_RS09090 | -
rxn03891: trans-hexaprenyltranstransferase | Isopentenyldiphosphate + all-trans-Hexaprenyl diphosphate → all-trans-Heptaprenyl diphosphate + PPi | cytosol | 2.5.1.-, 2.5.1.30 | - | -
rxn12008 | Isopentenyldiphosphate + all-trans-Heptaprenyl diphosphate → PPi + Farnesylfarnesylgeraniol | cytosol | 2.5.1.- | CAETHG_RS09090 | -
rxn10315: isohexadecanoyl-lipoteichoic acid synthesis (n=24), linked, N-acetylglucosamine substituted | 24 UDP-N-acetylglucosamine + Isohexadecanoyllipoteichoic acid (n=24), linked, unsubstituted ⇌ 24 UDP + Isohexadecanoyllipoteichoic acid (n=24), linked, N-acetyl-D-glucosamine | cytosol | 2.7.8.- | CAETHG_RS11510 | -
rxn05250: FACOAL160(ISO) | ATP + H+ + CoA + fa6 → PPi + AMP + fa6coa | cytosol | 6.2.1.3 | CAETHG_RS08635 | -
rxn10219: isohexadecanoyl-1-acylglycerol-3-phosphate O-acyltransferase | fa6coa + 1-isohexadecanoyl-sn-glycerol 3-phosphate → CoA + 1,2-diisohexadecanoyl-sn-glycerol 3-phosphate | cytosol | 2.3.1.51 | CAETHG_RS13530 or CAETHG_RS08580 | -
rxn10225: isohexadecanoyl-phosphatidate cytidylyltransferase | CTP + 1,2-diisohexadecanoyl-sn-glycerol 3-phosphate ⇌ PPi + CDP-1,2-diisohexadecanoylglycerol | cytosol | 2.7.7.41 | CAETHG_RS16645 | -
rxn10264: isohexadecanoyl-CDPdiacylglycerol:sn-glycerol-3-phosphate 3-phosphatidyltransferase | CDP-1,2-diisohexadecanoylglycerol + Glycerol-3-phosphate ⇌ CMP + Diisohexadecanoylphosphatidylglycerophosphate | cytosol | 2.7.8.5 | CAETHG_RS16745 or CAETHG_RS06675 | -
rxn10231: isohexadecanoyl-CDPdiacylglycerol-serine O-phosphatidyltransferase | L-Serine + CDP-1,2-diisohexadecanoylglycerol → H+ + CMP + Diisohexadecanoylphosphatidylserine | cytosol | 2.7.8.8 | CAETHG_RS11850 | -
rxn10237: isohexadecanoyl-phosphatidylserine decarboxylase | 2 H+ + Diisohexadecanoylphosphatidylserine ⇌ CO2 + Diisohexadecanoylphosphatidylethanolamine | cytosol | 4.1.1.65 | CAETHG_RS10720 | -
rxn10258: isohexadecanoyl-Diacylglycerol kinase | ATP + 1,2-Diisohexadecanoyl-sn-glycerol ⇌ ADP + 1,2-diisohexadecanoyl-sn-glycerol 3-phosphate | cytosol | 2.7.1.107 | CAETHG_RS14270 | -
rxn10210: isohexadecanoyl-glycerol-3-phosphate O-acyltransferase | Glycerol-3-phosphate + fa6coa → CoA + 1-isohexadecanoyl-sn-glycerol 3-phosphate | cytosol | 2.3.1.15 | - | -
rxn01241: Dihydrolipoamide:NAD+ oxidoreductase | NAD + Dihydrolipoamide ⇌ H+ + NADH + Lipoamide | cytosol | 1.8.1.4 | CAETHG_RS07825 | -
rxn08300: diacylglycerol kinase (n-C18:1) | ATP + 1,2-Diacyl-sn-glycerol dioctadec-11-enoyl ⇌ ADP + 1,2-dioctadec-11-enoyl-sn-glycerol 3-phosphate | cytosol | 2.7.1.107 | CAETHG_RS14270 | -
rxn08312: CDP-diacylglycerol synthetase (n-C18:1) | CTP + 1,2-dioctadec-11-enoyl-sn-glycerol 3-phosphate ⇌ PPi + CDP-1,2-dioctadec-11-enoylglycerol | cytosol | 2.7.7.41 | CAETHG_RS16645 | -
rxn09114: Phosphatidylglycerol synthase (n-C18:1) | Glycerol-3-phosphate + CDP-1,2-dioctadec-11-enoylglycerol ⇌ CMP + Phosphatidylglycerophosphate dioctadec-11-enoyl | cytosol | 2.7.8.5 | CAETHG_RS16745 or CAETHG_RS06675 | -
rxn09211: Phosphatidylserine syntase (n-C18:1) | L-Serine + CDP-1,2-dioctadec-11-enoylglycerol → H+ + CMP + phosphatidylserine dioctadec-11-enoyl | cytosol | 2.7.8.8 | CAETHG_RS11850 | -
rxn09203: Phosphatidylserine decarboxylase (n-C18:1) | 2 H+ + phosphatidylserine dioctadec-11-enoyl ⇌ CO2 + phosphatidylethanolamine dioctadec-11-enoyl | cytosol | 4.1.1.65 | CAETHG_RS10720 | -
rxn09296: hydrogen peroxide reductase (thioredoxin) | trdrd + H2O2 → trdox + 2 H2O | cytosol | 1.11.1.- | CAETHG_RS09170 | -
rxn03194: (S)-2-Aceto-2-hydroxybutanoate pyruvate-lyase (carboxylating) | 2-Oxobutyrate + 2-Hydroxyethyl-ThPP ⇌ TPP + 2-Aceto-2-hydroxybutanoate | cytosol | 2.2.1.6 | (CAETHG_RS00590 or CAETHG_RS01930) and CAETHG_RS00595 | -
SOLUTE | 0.0008 ATP + 0.0004 CoA + 0.0003 Acetyl-CoA + 0.0003 NADH + 0.014 NAD + 0.995 Phosphate + 0.172 Mg + 1.318 GTP + 0.0009 NADP + 0.0027 NADPH + 0.0045 Riboflavin + 0.818 CTP + 0.257 NH3 + 0.0045 Tetrahydrofolate + 0.0045 S-Adenosyl-L-methionine + 0.0045 5-10-Methylenetetrahydrofolate + 0.0045 5-Methyltetrahydrofolate + 0.0045 10-Formyltetrahydrofolate + 0.0005 Co2+ + 0.0007 FAD + 0.883 UTP + 0.0045 Pyridoxal phosphate + 0.0001 Citrulline + 3.986 L-Glutamate5-semialdehyde + 0.0045 Chorismate + 0.0045 TPP + 3.862 K+ + 0.279 Fe2+ + 0.103 Cl + 0.014 Mn2+ + 0.0001 Molybdate + 0.0067 Zn2+ + 0.086 Sulfate + 0.014 Cu2+ + 0.103 Ca2+ + 0.0064 Ni2+ → biomass solute pool component | cytosol | - | - | -
rxn08295: diacylglycerol kinase (n-C14:0) | ATP + 1,2-Diacyl-sn-glycerol ditetradecanoyl ⇌ ADP + 1,2-ditetradecanoyl-sn-glycerol 3-phosphate | cytosol | 2.7.1.107 | CAETHG_RS14270 | -
rxn08307: CDP-diacylglycerol synthetase (n-C14:0) | CTP + 1,2-ditetradecanoyl-sn-glycerol 3-phosphate ⇌ PPi + CDP-1,2-ditetradecanoylglycerol | cytosol | 2.7.7.41 | CAETHG_RS16645 | -
rxn09206: Phosphatidylserine syntase (n-C14:0) | L-Serine + CDP-1,2-ditetradecanoylglycerol → H+ + CMP + phosphatidylserine ditetradecanoyl | cytosol | 2.7.8.8 | CAETHG_RS11850 | -
rxn09198: Phosphatidylserine decarboxylase (n-C14:0) | 2 H+ + phosphatidylserine ditetradecanoyl ⇌ CO2 + phosphatidylethanolamine ditetradecanoyl | cytosol | 4.1.1.65 | CAETHG_RS10720 | -
rxn09109: Phosphatidylglycerol synthase (n-C14:0) | Glycerol-3-phosphate + CDP-1,2-ditetradecanoylglycerol ⇌ CMP + Phosphatidylglycerophosphate ditetradecanoyl | cytosol | 2.7.8.5 | CAETHG_RS16745 or CAETHG_RS06675 | -
rxn05252: FACOAL170(ISO) | ATP + H+ + CoA + fa11 → PPi + AMP + fa11coa | cytosol | 6.2.1.3 | CAETHG_RS08635 | -
rxn10214: isoheptadecanoyl-1-acylglycerol-3-phosphate O-acyltransferase | fa11coa + 1-isoheptadecanoyl-sn-glycerol 3-phosphate → CoA + 1,2-diisoheptadecanoyl-sn-glycerol 3-phosphate | cytosol | 2.3.1.51 | CAETHG_RS13530 or CAETHG_RS08580 | -
rxn10253: isoheptadecanoyl-Diacylglycerol kinase | ATP + 1,2-Diisoheptadecanoyl-sn-glycerol ⇌ ADP + 1,2-diisoheptadecanoyl-sn-glycerol 3-phosphate | cytosol | 2.7.1.107 | CAETHG_RS14270 | -
rxn10220: isoheptadecanoyl-phosphatidate cytidylyltransferase | CTP + 1,2-diisoheptadecanoyl-sn-glycerol 3-phosphate ⇌ PPi + CDP-1,2-diisoheptadecanoylglycerol | cytosol | 2.7.7.41 | CAETHG_RS16645 | -
rxn10259: isoheptadecanoyl-CDPdiacylglycerol:sn-glycerol-3-phosphate 3-phosphatidyltransferase | Glycerol-3-phosphate + CDP-1,2-diisoheptadecanoylglycerol ⇌ CMP + Diisoheptadecanoylphosphatidylglycerophosphate | cytosol | 2.7.8.5 | CAETHG_RS16745 or CAETHG_RS06675 | -
rxn10265: isoheptadecanoyl-Phosphatidylglycerophosphate phosphohydrolase | H2O + Diisoheptadecanoylphosphatidylglycerophosphate → H+ + Phosphate + Diisoheptadecanoylphosphatidylglycerol | cytosol | 3.1.3.27 | - | -
rxn10226: isoheptadecanoyl-CDPdiacylglycerol-serine O-phosphatidyltransferase | L-Serine + CDP-1,2-diisoheptadecanoylglycerol → H+ + CMP + Diisoheptadecanoylphosphatidylserine | cytosol | 2.7.8.8 | CAETHG_RS11850 | -
rxn10232: isoheptadecanoyl-phosphatidylserine decarboxylase | 2 H+ + Diisoheptadecanoylphosphatidylserine ⇌ CO2 + Diisoheptadecanoylphosphatidylethanolamine | cytosol | 4.1.1.65 | CAETHG_RS10720 | -
rxn10205: isoheptadecanoyl-glycerol-3-phosphate O-acyltransferase | Glycerol-3-phosphate + fa11coa → CoA + 1-isoheptadecanoyl-sn-glycerol 3-phosphate | cytosol | 2.3.1.15 | - | -
BTDDx: (R,R)-Butane-2,3-diol:NAD+ oxidoreductase | NAD + 2,3-Butanediol ⇌ H+ + NADH + ACTN | cytosol | - | CAETHG_RS03100 or CAETHG_RS01830 | -
rxn00973: citrate hydro-lyase | Citrate → Isocitrate | cytosol | 4.2.1.3 | - | - Closed in the default model.
rxn00223: xylose isomerase | D-Glucose ⇌ D-Fructose | cytosol | 5.3.1.5 | CAETHG_RS19290 | -
rxn05247: FACOAL140(ISO) | ATP + H+ + CoA + fa1 → PPi + AMP + fa1coa | cytosol | 6.2.1.3 | CAETHG_RS08635 | -
rxn10207: isotetradecanoyl-glycerol-3-phosphate O-acyltransferase | Glycerol-3-phosphate + fa1coa → CoA + 1-isotetradecanoyl-sn-glycerol 3-phosphate | cytosol | 2.3.1.15 | - | -
rxn10216: isotetradecanoyl-1-acylglycerol-3-phosphate O-acyltransferase | fa1coa + 1-isotetradecanoyl-sn-glycerol 3-phosphate → CoA + 1,2-diisotetradecanoyl-sn-glycerol 3-phosphate | cytosol | 2.3.1.51 | CAETHG_RS13530 or CAETHG_RS08580 | -
rxn08299: diacylglycerol kinase (n-C18:0) | ATP + 1,2-Diacyl-sn-glycerol dioctadecanoyl ⇌ ADP + 1,2-dioctadecanoyl-sn-glycerol 3-phosphate | cytosol | 2.7.1.107 | CAETHG_RS14270 | -
rxn08311: CDP-diacylglycerol synthetase (n-C18:0) | CTP + 1,2-dioctadecanoyl-sn-glycerol 3-phosphate ⇌ PPi + CDP-1,2-dioctadecanoylglycerol | cytosol | 2.7.7.41 | CAETHG_RS16645 | -
rxn09210: Phosphatidylserine syntase (n-C18:0) | L-Serine + CDP-1,2-dioctadecanoylglycerol → H+ + CMP + phosphatidylserine dioctadecanoyl | cytosol | 2.7.8.8 | CAETHG_RS11850 | -
rxn09202: Phosphatidylserine decarboxylase (n-C18:0) | 2 H+ + phosphatidylserine dioctadecanoyl ⇌ CO2 + phosphatidylethanolamine dioctadecanoyl | cytosol | 4.1.1.65 | CAETHG_RS10720 | -
rxn09113: Phosphatidylglycerol synthase (n-C18:0) | Glycerol-3-phosphate + CDP-1,2-dioctadecanoylglycerol ⇌ CMP + Phosphatidylglycerophosphate dioctadecanoyl | cytosol | 2.7.8.5 | CAETHG_RS16745 or CAETHG_RS06675 | -
rxn09106: phosphatidylglycerol phosphate phosphatase (n-C18:0) | H2O + Phosphatidylglycerophosphate dioctadecanoyl → H+ + Phosphate + Phosphatidylglycerol dioctadecanoyl | cytosol | 3.1.3.27 | - | -
rxn09988: alpha-N-arabinofuranosidase | 2 H2O + Arabinan → 3 L-Arabinose | cytosol | 3.2.1.55 | CAETHG_RS10985 | -
rxn08296: diacylglycerol kinase (n-C14:1) | ATP + 1,2-Diacyl-sn-glycerol ditetradec-7-enoyl ⇌ ADP + 1,2-ditetradec-7-enoyl-sn-glycerol 3-phosphate | cytosol | 2.7.1.107 | CAETHG_RS14270 | -
rxn08308: CDP-diacylglycerol synthetase (n-C14:1) | CTP + 1,2-ditetradec-7-enoyl-sn-glycerol 3-phosphate ⇌ PPi + CDP-1,2-ditetradec-7-enoylglycerol | cytosol | 2.7.7.41 | CAETHG_RS16645 | -
rxn09207: Phosphatidylserine syntase (n-C14:1) | L-Serine + CDP-1,2-ditetradec-7-enoylglycerol → H+ + CMP + phosphatidylserine ditetradec-7-enoyl | cytosol | 2.7.8.8 | CAETHG_RS11850 | -
rxn09199: Phosphatidylserine decarboxylase (n-C14:1) | 2 H+ + phosphatidylserine ditetradec-7-enoyl ⇌ CO2 + phosphatidylethanolamine ditetradec-7-enoyl | cytosol | 4.1.1.65 | CAETHG_RS10720 | -
rxn09110: Phosphatidylglycerol synthase (n-C14:1) | Glycerol-3-phosphate + CDP-1,2-ditetradec-7-enoylglycerol ⇌ CMP + Phosphatidylglycerophosphate ditetradec-7-enoyl | cytosol | 2.7.8.5 | CAETHG_RS16745 or CAETHG_RS06675 | -
rxn05293: MECDPDH | H+ + NADH + 2-C-methyl-D-erythritol2-4-cyclodiphosphate → NAD + H2O + 1-Hydroxy-2-methyl-2-butenyl 4-diphosphate | cytosol | - | CAETHG_RS16660 | -